Cardiolipin Biosynthesis CL(16:0/18:1(9Z)/20:5(5Z,8Z,11Z,14Z,17Z)/18:0) (SMP0206296)

Organism: Homo sapiens
Category: Metabolite Pathway / Metabolic

Summary:
Cardiolipin (CL) is an important component of the inner mitochondrial membrane where it constitutes about 20% of the total lipid composition. It is essential for the optimal function of numerous enzymes that are involved in mitochondrial energy metabolism (Wikipedia). Cardiolipin biosynthesis occurs mainly in the mitochondria, but there also exists an alternative synthesis route for CDP-diacylglycerol that takes place in the endoplasmic reticulum. This second route may supplement this pathway. All membrane-localized enzymes are coloured dark green in the image. First, dihydroxyacetone phosphate (or glycerone phosphate) from glycolysis is used by the cytosolic enzyme glycerol-3-phosphate dehydrogenase [NAD(+)] to synthesize sn-glycerol 3-phosphate. Second, the mitochondrial outer membrane enzyme glycerol-3-phosphate acyltransferase esterifies an acyl-group to the sn-1 position of sn-glycerol 3-phosphate to form 1-acyl-sn-glycerol 3-phosphate (lysophosphatidic acid or LPA). Third, the enzyme 1-acyl-sn-glycerol-3-phosphate acyltransferase converts LPA into phosphatidic acid (PA or 1,2-diacyl-sn-glycerol 3-phosphate) by esterifying an acyl-group to the sn-2 position of the glycerol backbone. PA is then transferred to the inner mitochondrial membrane to continue cardiolipin synthesis. Fourth, magnesium-dependent phosphatidate cytidylyltransferase catalyzes the conversion of PA into CDP-diacylglycerol. Fifth, CDP-diacylglycerol--glycerol-3-phosphate 3-phosphatidyltransferase synthesizes phosphatidylglycerophosphate (PGP). Sixth, phosphatidylglycerophosphatase and protein-tyrosine phosphatase dephosphorylates PGP to form phosphatidylglycerol (PG). Last, cardiolipin synthase catalyzes the synthesis of cardiolipin by transferring a phosphatidyl group from a second CDP-diacylglycerol to PG. It requires a divalent metal cation cofactor.

Proteins:
Glycerol-3-phosphate dehydrogenase [NAD(+)], cytoplasmic (GPD1, P21695); 1-Acyl-sn-glycerol-3-phosphate acyltransferase epsilon (AGPAT5, Q9NUQ2); Phosphatidate cytidylyltransferase 2 (CDS2, O95674); CDP-diacylglycerol--glycerol-3-phosphate 3-phosphatidyltransferase, mitochondrial (PGS1, Q32NB8); Phosphatidylglycerophosphatase and protein-tyrosine phosphatase 1 (PTPMT1, Q8WUK0); Cardiolipin synthase (CRLS1, Q9UJA2); Glycerol-3-phosphate acyltransferase

Genes in the diagram:
GPAM

Metabolites:
CDP-DG(16:0/18:1(9Z)); Coenzyme A; Cytidine monophosphate; Cytidine triphosphate; Dihydroxyacetone phosphate; Glycerol 3-phosphate; Hydrogen Ion; LysoPA(16:0/0:0); NAD; NADH; Oleoyl-CoA; PA(16:0/18:1(9Z)); PG(16:0/16:0); PGP(16:0/18:1(9Z)); Phosphate; Pyrophosphate; Water

Reactions among these elements:
1. Dihydroxyacetone phosphate + NADH => Glycerol 3-phosphate + NAD; catalyst: Glycerol-3-phosphate dehydrogenase [NAD(+)], cytoplasmic (GPD1)
2. LysoPA(16:0/0:0) + Oleoyl-CoA => PA(16:0/18:1(9Z)) + Coenzyme A; catalyst: 1-Acyl-sn-glycerol-3-phosphate acyltransferase epsilon (AGPAT5)
3. Cytidine triphosphate + PA(16:0/18:1(9Z)) => Pyrophosphate + CDP-DG(16:0/18:1(9Z)); catalyst: Phosphatidate cytidylyltransferase 2 (CDS2)
4. CDP-DG(16:0/18:1(9Z)) + Glycerol 3-phosphate => PGP(16:0/18:1(9Z)) + Cytidine monophosphate; catalyst: CDP-diacylglycerol--glycerol-3-phosphate 3-phosphatidyltransferase, mitochondrial (PGS1)

References:
PMID 16678169, PMID 21173190, PMID 22409430, PMID 18238778, PMID 24549054, PMID 7772607, PMID 14702039, PMID 17974005